One subsystem of blankName (kaist-sbml/BtaSBML2964), a genome-scale metabolic model of Homo sapiens: 4054 reactions and 568 genes (part 13 of 19).

2663. Pyridoxal 5'-Phosphate Transport via Diffusion, Mitochondrial
   pyridoxal-phosphate [cytosol] <=> pyridoxal-phosphate [mitochondria]
   Evidence: PMID 6263901, 7174673

2664. 13-Cis-Retinoic Acid Transport, Nuclear, EC 2.4.2.2
   13-cis-retinoate [cytosol] <=> 13-cis-retinoate [nucleus]
   Evidence: PMID 1503811

2665. Fatty Acid Retinol Efflux
   retinyl-ester [cytosol] => retinyl-ester [extracellular]
   Evidence: PMID 1503811

2666. Fatty Acid Retinol Efflux (9-Cis)
   Fatty Acid 9-Cis-Retinol [cytosol] => Fatty Acid 9-Cis-Retinol [extracellular]
   Evidence: PMID 1503811

2667. Sterol Carrier Protein 2, EC 1.5.1.10
   4,8-Dimethylnonanoyl Coenzyme A [cytosol] <=> 4,8-Dimethylnonanoyl Coenzyme A [peroxisome]
   Genes: SCP2
   Evidence: PMID 1703300

2668. Ser/Thr Transport (from Golgi to Lysosome)
   Protein-Linked Serine Or Threonine Residue (O-Glycosylation Site) [Golgi apparatus] <=> Protein-Linked Serine Or Threonine Residue (O-Glycosylation Site) [lysosome]
   Evidence: PMID 10811962, 11161786

2669. Thiamine Diphosphate Transport in via Anion Antiport, Mitochondria
   2 H2O [mitochondria] + thiamin-PP [cytosol] => 2 H2O [cytosol] + thiamin-PP [mitochondria]
   Evidence: PMID 12014993

2670. Thiamine Triphosphate Transport in via Anion Antiport
   3 H2O [extracellular] + thiamin-PPP [cytosol] => 3 H2O [cytosol] + thiamin-PPP [extracellular]
   Genes: SLC19A1
   Evidence: PMID 10542220, 14770311

2671. Fatty Acid Intracellular Transport
   (5Z,8Z,11Z,14Z,17Z)-eicosapentaenoyl-CoA [cytosol] <=> (5Z,8Z,11Z,14Z,17Z)-eicosapentaenoyl-CoA [peroxisome]

2672. 27 Hydroxy Cholesterol Transport
   26-hydroxycholesterol [endoplasmic reticulum] <=> 26-hydroxycholesterol [mitochondria]

2673. Transport of 26-Hydroxycholesterol, Intracellular
   26-hydroxycholesterol [mitochondria] <=> 26-hydroxycholesterol [cytosol]

2674. Transport of 26-Hydroxycholesterol, Extracellular Space, within Lipoproteins
   26-hydroxycholesterol [cytosol] => 26-hydroxycholesterol [extracellular]
   Evidence: PMID 10998465

2675. Lipid, Flip-Flop Intracellular Transport
   5beta-cholestane-3alpha,7alpha-diol [cytosol] <=> 5beta-cholestane-3alpha,7alpha-diol [endoplasmic reticulum]
   Evidence: PMID 12840657

2676. Lipid, Flip-Flop Intracellular Transport
   7alpha,12alpha-dihydroxycholest-4-en-3-one [mitochondria] <=> 7alpha,12alpha-dihydroxycholest-4-en-3-one [endoplasmic reticulum]
   Evidence: PMID 12840657

2677. MAR01592
   7alpha,12alpha-dihydroxycholest-4-en-3-one [endoplasmic reticulum] + ATP [endoplasmic reticulum] + H2O [endoplasmic reticulum] => 7alpha,12alpha-dihydroxycholest-4-en-3-one [cytosol] + ADP [endoplasmic reticulum] + H+ [endoplasmic reticulum] + Pi [endoplasmic reticulum]
   Evidence: PMID 12543708

2678. MAR01593
   7alpha,12alpha-dihydroxycholest-4-en-3-one [cytosol] <=> 7alpha,12alpha-dihydroxycholest-4-en-3-one [endoplasmic reticulum]
   Evidence: PMID 12543708

2679. Transport of 7Alpha, 12Alpha-Dihydroxycholest-4-En-3-One, Active Transport
   7alpha,12alpha-dihydroxycholest-4-en-3-one [cytosol] + ATP [cytosol] + H2O [cytosol] => ADP [cytosol] + H+ [cytosol] + Pi [cytosol] + 7alpha,12alpha-dihydroxycholest-4-en-3-one [extracellular]
   Genes: ABCB11 or ABCC3 or ABCC11
   Evidence: PMID 19498215

2680. Cholesterol Ester Transporter
   Cholesterol Ester [extracellular] <=> Cholesterol Ester [cytosol]
   Evidence: PMID 12840657

2681. 24 Trihydroxy Cholesterol Transport, EC 6.2.1.7
   cholest-5-ene-3beta,7alpha,24(S)-triol [endoplasmic reticulum] <=> cholest-5-ene-3beta,7alpha,24(S)-triol [cytosol]

2682. 24 Trihydroxy Cholesterol Transport, EC 6.2.1.7
   cholest-5-ene-3beta,7alpha,24(S)-triol [cytosol] <=> cholest-5-ene-3beta,7alpha,24(S)-triol [extracellular]

2683. 25 Trihydroxy Cholesterol Transport, EC 6.2.1.7
   cholest-5-ene-3beta,7alpha,25-triol [endoplasmic reticulum] <=> cholest-5-ene-3beta,7alpha,25-triol [cytosol]

2684. 25 Trihydroxy Cholesterol Transport, EC 6.2.1.7
   cholest-5-ene-3beta,7alpha,25-triol [cytosol] <=> cholest-5-ene-3beta,7alpha,25-triol [extracellular]

2685. 27 Trihydroxy Cholesterol Transport
   cholest-5-ene-3beta,7alpha,27-triol [endoplasmic reticulum] <=> cholest-5-ene-3beta,7alpha,27-triol [cytosol]

2686. 27 Trihydroxy Cholesterol Transport
   cholest-5-ene-3beta,7alpha,27-triol [cytosol] <=> cholest-5-ene-3beta,7alpha,27-triol [extracellular]

2687. Transport Reaction
   arachidonate [lysosome] => arachidonate [endoplasmic reticulum]
   Evidence: PMID 11023036, 12739169, 12856180, 12883891, 1554704, 18021224, 4553030, 793184, 8725559, 8781017

2688. Transport Reaction
   palmitate [lysosome] => palmitate [endoplasmic reticulum]
   Evidence: PMID 11023036, 12739169, 12856180, 12883891, 1554704, 18021224, 4553030, 793184, 8725559, 8781017

2689. Solute Carrier Family 27 (Fatty Acid Transporter), Member 5 Tcdb:4.C.1.1.5 Tcdb:4.C.1.1.8
   stearidonic acid [lysosome] => stearidonic acid [endoplasmic reticulum]
   Genes: SLC27A5
   Evidence: PMID 11023036, 12739169, 12856180, 12883891, 1554704, 18021224, 4553030, 793184, 8725559, 8781017

2690. Vesicular Transport
   linoleate [lysosome] => linoleate [endoplasmic reticulum]
   Evidence: PMID 11023036, 12739169, 12856180, 12883891, 1554704, 18021224, 4553030, 793184, 8725559, 8781017

2691. Postulated Transport Reaction
   lanosterol [endoplasmic reticulum] => lanosterol [peroxisome]
   Evidence: PMID 11023036, 12739169, 12856180, 12883891, 1554704, 18021224, 4553030, 793184, 8725559, 8781017

2692. Postulated Transport Reaction
   choloyl-CoA [endoplasmic reticulum] <=> choloyl-CoA [cytosol]
   Evidence: PMID 10884298, 6469982

2693. MAR01656
   choloyl-CoA [cytosol] <=> choloyl-CoA [peroxisome]
   Evidence: PMID 10884298, 6469982

2694. MAR07758
   choloyl-CoA [cytosol] + H+ [inner mitochondria] => choloyl-CoA [mitochondria] + H+ [mitochondria]
   Genes: DBI

2695. Postulated Transport Reaction
   25(R)DHCA-CoA [endoplasmic reticulum] + ATP [endoplasmic reticulum] + H2O [endoplasmic reticulum] => 25(R)DHCA-CoA [peroxisome] + ADP [endoplasmic reticulum] + H+ [endoplasmic reticulum] + Pi [endoplasmic reticulum]
   Evidence: PMID 12543708, 17034878

2696. Postulated Transport Reaction
   25(R)THCA-CoA [endoplasmic reticulum] + ATP [endoplasmic reticulum] + H2O [endoplasmic reticulum] => 25(R)THCA-CoA [peroxisome] + ADP [endoplasmic reticulum] + H+ [endoplasmic reticulum] + Pi [endoplasmic reticulum]
   Evidence: PMID 12543708, 17034878

2697. Vesicular Transport
   ATP [peroxisome] + H2O [peroxisome] + taurocholate [peroxisome] => ADP [peroxisome] + H+ [peroxisome] + Pi [peroxisome] + taurocholate [extracellular]
   Evidence: PMID 12663868, 14716480, 15209530, 15297262, 1599411, 17416343, 9068608

2698. Postulated Transport Reaction
   3alpha,7alpha-dihydroxy-5beta-cholest-24-enoyl-CoA [mitochondria] <=> 3alpha,7alpha-dihydroxy-5beta-cholest-24-enoyl-CoA [cytosol]
   Evidence: PMID 10884298, 6469982

2699. Vesicular Transport
   ATP [peroxisome] + H2O [peroxisome] + taurochenodeoxycholate [peroxisome] => ADP [peroxisome] + H+ [peroxisome] + Pi [peroxisome] + taurochenodeoxycholate [extracellular]
   Evidence: PMID 15297262, 17416343

2700. Vesicular Transport, EC 3.1.1.13
   gamma-linolenate [lysosome] => gamma-linolenate [endoplasmic reticulum]
   Evidence: PMID 11023036, 12739169, 12856180, 12883891, 1554704, 18021224, 4553030, 793184, 8725559, 8781017

2701. Vesicular Transport, EC 3.1.1.13
   oleate [lysosome] => oleate [endoplasmic reticulum]
   Evidence: PMID 11023036, 12739169, 12856180, 12883891, 1554704, 18021224, 4553030, 793184, 8725559, 8781017

2702. Vesicular Transport, EC 3.1.1.13
   palmitolate [lysosome] => palmitolate [endoplasmic reticulum]
   Evidence: PMID 11023036, 12739169, 12856180, 12883891, 1554704, 18021224, 4553030, 793184, 8725559, 8781017

2703. Vesicular Transport
   linolenate [lysosome] => linolenate [endoplasmic reticulum]
   Evidence: PMID 11023036, 12739169, 12856180, 12883891, 1554704, 18021224, 4553030, 793184, 8725559, 8781017

2704. Vesicular Transport
   dihomo-gamma-linolenate [lysosome] => dihomo-gamma-linolenate [endoplasmic reticulum]
   Evidence: PMID 11023036, 12739169, 12856180, 12883891, 1554704, 18021224, 4553030, 793184, 8725559, 8781017

2705. Free Diffusion, EC 4.2.1.1
   formaldehyde [extracellular] <=> formaldehyde [cytosol]
   Evidence: PMID 10938543, 11493685, 12713833, 12747791, 14640555, 17259996, 17504134, 17826101, 7011879, 7672338

2706. MAR08532
   formaldehyde [cytosol] <=> formaldehyde [mitochondria]

2707. MAR03867
   formaldehyde [cytosol] <=> formaldehyde [peroxisome]

2708. MAR08531
   formaldehyde [cytosol] <=> formaldehyde [lysosome]

2709. Facilitated Diffusion, EC 4.2.1.1
   Pi [cytosol] => Pi [extracellular]
   Evidence: PMID 10938543, 11493685, 12713833, 12747791, 14640555, 17259996, 17504134, 17826101, 7011879, 7672338

2710. Active Transport, EC 3.4.19.9
   thioredoxin [cytosol] => thioredoxin [mitochondria]
   Evidence: PMID 12930836, 16288981, 911815

2711. Postulated Transport Reaction, EC 2.3.1.86
   palmitoleoyl-CoA [cytosol] <=> palmitoleoyl-CoA [mitochondria]

2712. ATP-Binding Cassette (ABC) Tcdb:3.A.1.211.1, EC 1.3.1.27
   ATP [cytosol] + H2O [cytosol] + Gm4-Pool [cytosol] => ADP [cytosol] + H+ [cytosol] + Pi [cytosol] + Gm4-Pool [extracellular]
   Genes: ABCA1
   Evidence: PMID 16858612

2713. Utilized Transport
   gamma-linolenoyl-CoA [cytosol] <=> gamma-linolenoyl-CoA [endoplasmic reticulum]
   Evidence: PMID 10049700, 10574970, 11389679, 11557028, 11564694, 12824232, 12930836, 14574404, 16288981, 911815

2714. Utilized Transport
   dihomo-gamma-linolenoyl-CoA [cytosol] <=> dihomo-gamma-linolenoyl-CoA [endoplasmic reticulum]
   Evidence: PMID 10049700, 10574970, 11389679, 11557028, 11564694, 12824232, 12930836, 14574404, 16288981, 911815

2715. Phosphate Transport In/Out via Na+ Symporter
   1.5 Na+ [extracellular] + Pi [extracellular] <=> 1.5 Na+ [cytosol] + Pi [cytosol]
   Genes: SLC20A1 or SLC20A2
   Evidence: PMID 12759754

2716. Transport of Acetylcarnitine from Peroxisomes to Cytosol
   O-acetylcarnitine [peroxisome] <=> O-acetylcarnitine [cytosol]
   Genes: SLC25A20
   Evidence: PMID 10486279, 11257506

2717. O-Acetylcarnintine Transport into Mitochondria via Diffusion, EC 3.1.3.2
   O-acetylcarnitine [cytosol] <=> O-acetylcarnitine [mitochondria]
   Genes: SLC25A20
   Evidence: PMID 14598172, 977593

2718. Transport of O-Acetylcarnitine
   Na+ [cytosol] + O-acetylcarnitine [cytosol] <=> Na+ [extracellular] + O-acetylcarnitine [extracellular]
   Genes: SLC22A5

2719. Transport of Acetyl Carnitine
   O-acetylcarnitine [extracellular] <=> O-acetylcarnitine [cytosol]

2720. Transport of Dimethylnonanoylcarnitine from Peroxisomes to Cytosol
   4,8-dimethylnonanoylcarnitine [peroxisome] <=> 4,8-dimethylnonanoylcarnitine [cytosol]
   Genes: SLC25A20
   Evidence: PMID 11001805, 10486279, 11257506

2721. Transport of Phytanoylcoa from Cytosol to Peroxisomes.
   ATP [cytosol] + H2O [cytosol] + phytanoyl-CoA [cytosol] => ADP [cytosol] + H+ [cytosol] + phytanoyl-CoA [peroxisome] + Pi [cytosol]
   Genes: ABCD3
   Evidence: PMID 11356164

2722. Transport of Stearidonylcoa into Peroxisomes.
   (6Z,9Z,12Z,15Z)-octadecatetraenoyl-CoA [cytosol] + ATP [cytosol] + H2O [cytosol] => ADP [cytosol] + H+ [cytosol] + Pi [cytosol] + (6Z,9Z,12Z,15Z)-octadecatetraenoyl-CoA [peroxisome]
   Genes: ABCD1
   Evidence: PMID 17039367

2723. Transport of Alanylalanine by the Apical Pept1 Amino Acid Transporters
   H+ [extracellular] + D-alanyl-D-alanine [extracellular] => H+ [cytosol] + D-alanyl-D-alanine [cytosol]
   Genes: SLC15A1
   Evidence: PMID 7858848, 14965252, 14977407, 10330047

2724. Transport of L-Carnosine by the Apical Pept1 Amino Acid Transporters
   H+ [extracellular] + carnosine [extracellular] => carnosine [cytosol] + H+ [cytosol]
   Genes: SLC15A1
   Evidence: PMID 7858848, 14965252, 14977407, 10330047

2725. Transport of Carnosine
   carnosine [extracellular] <=> carnosine [cytosol]

2726. Transport of L-Carnosine by Hpt3 Or Hpt4 Peptide Transporter
   carnosine [lysosome] => carnosine [cytosol]
   Genes: SLC15A3 or SLC15A4
   Evidence: PMID 16289537, 12905028, 17681807

2727. Transport of Glycyl-Glycine by the Apical Pept1 Amino Acid Transporters
   Glycyl-Glycine [extracellular] => Glycyl-Glycine [cytosol]
   Genes: SLC15A1
   Evidence: PMID 7858848, 14965252, 14977407, 10330047

2728. Transport of Glycylphenylalanine by the Apical Pept1 Amino Acid Transporters
   H+ [extracellular] + Glycyl-Phenylalanine [extracellular] => H+ [cytosol] + Glycyl-Phenylalanine [cytosol]
   Genes: SLC15A1
   Evidence: PMID 7858848, 14965252, 14977407, 10330047

2729. Transport of Glycylsarcosine by the Apical Pept1 Amino Acid Transporters
   H+ [extracellular] + Glycylsarcosine [extracellular] => H+ [cytosol] + Glycylsarcosine [cytosol]
   Genes: SLC15A1
   Evidence: PMID 7858848, 14965252, 14977407, 10330047

2730. Transport of L-Histidine by Hpt3 Or Hpt4 Peptide Transporters
   H+ [lysosome] + histidine [lysosome] => H+ [cytosol] + histidine [cytosol]
   Genes: SLC15A3 or SLC15A4
   Evidence: PMID 16289537, 12905028, 17681807

2731. Transport of 5-HPETE into the Enterocytes
   2 5(S)-HPETE [cytosol] <=> 2 5(S)-HPETE [endoplasmic reticulum]
   Genes: FABP1
   Evidence: PMID 9555061, 18511927, 9054409, 9082452, 19019918
   Note: https://doi.org/doi:10.7282/T3VX0GPX

2732. Transport of Leucylglycine by the Apical Pept1 Amino Acid Transporters
   H+ [extracellular] + Leucyl-Glycine [extracellular] => H+ [cytosol] + Leucyl-Glycine [cytosol]
   Genes: SLC15A1
   Evidence: PMID 7858848, 14965252, 14977407, 10330047

2733. Efflux of Alpha-Tocopherol into the Lyphatics in Chylomicrons
   alpha-tocopherol [cytosol] + ATP [cytosol] + H2O [cytosol] => ADP [cytosol] + alpha-tocopherol [extracellular] + H+ [cytosol] + Pi [cytosol]
   Genes: ABCA1
   Evidence: PMID 15213020, 17320165

2734. Transport of 3Aib_D into Mitochondria
   D-3-amino-isobutanoate [cytosol] <=> D-3-amino-isobutanoate [mitochondria]
   Note: no transporter could be identified, so diffusion is assumed.

2735. Diffusion of S-Adenosyl-L-Homocysteine
   SAH [mitochondria] <=> SAH [cytosol]
   Evidence: PMID 8283303

2736. Transport of Q10
   ubiquinone [extracellular] <=> ubiquinone [cytosol]

2737. Transport of dATP into Mitochondria
   dATP [cytosol] => dATP [mitochondria]
   Evidence: PMID 16816105, 17403938

2738. Transport of dCTP into Mitochondria
   dCTP [cytosol] => dCTP [mitochondria]
   Evidence: PMID 16816105, 17403938

2739. Transport of dGTP into Mitochondria
   dGTP [cytosol] => dGTP [mitochondria]
   Evidence: PMID 16816105, 17403938

2740. Transport of Dihydroxyacetone Phosphate into Cytosol
   DHAP [mitochondria] => DHAP [cytosol]

2741. MAR04393
   DHAP [cytosol] <=> DHAP [peroxisome]
   Evidence: PMID 17045662

2742. Transport of Dihydroxyacetone Phosphate
   DHAP [extracellular] <=> DHAP [cytosol]

2743. Transport of dTTP into Mitochondria
   dTTP [cytosol] => dTTP [mitochondria]
   Evidence: PMID 16816105, 17403938

2744. Acid Phosphatase (FMN), Extracellular
   H2O + FMN => Pi + riboflavin  (extracellular)
   Genes: ACP1 [LOC101903026] or ALPI [LOC100125266]

2745. MAR06505
   riboflavin [cytosol] <=> riboflavin [extracellular]

2746. MAR08730
   ATP [cytosol] + H2O [cytosol] + riboflavin [extracellular] => ADP [cytosol] + H+ [cytosol] + Pi [cytosol] + riboflavin [cytosol]
   Genes: SLC52A3

2747. Secretion of Riboflavin
   ATP [cytosol] + H2O [cytosol] + riboflavin [cytosol] => ADP [cytosol] + H+ [cytosol] + Pi [cytosol] + riboflavin [extracellular]
   Genes: SLC52A2
   Evidence: PMID 21854757, 20463145, 8504119
   Note: https://doi.org/10.1258/000456306775141713 chapter 12, page 291-292

2748. K Transport
   H+ [cytosol] + K+ [extracellular] <=> H+ [extracellular] + K+ [cytosol]

2749. Transport of NAD into Mitochondria
   NAD+ [cytosol] <=> NAD+ [mitochondria]

2750. (R)-Pantetheine Amidohydrolase
   H2O + pantetheine => pantothenate + cysteamine  (extracellular)

2751. Cysteamine:Oxygen Oxidoreductase, Extracellular
   O2 + cysteamine => H+ + hypotaurine  (extracellular)

2752. MAR04721
   Na+ [extracellular] + pantothenate [extracellular] => Na+ [cytosol] + pantothenate [cytosol]
   Genes: SLC5A6
   Evidence: PMID 10334869, 12603856, 17024033, 9516450

2753. Release of Pantothenate
   pantothenate [cytosol] => pantothenate [extracellular]
   Evidence: PMID 21749321

2754. MAR08930
   ATP [cytosol] + H2O [cytosol] + 2 Na+ [extracellular] + pantothenate [extracellular] => ADP [cytosol] + H+ [cytosol] + 2 Na+ [cytosol] + pantothenate [cytosol] + Pi [cytosol]
   Genes: SLC5A6

2755. Transport of (R)-Pantothenate
   pantothenate [extracellular] <=> pantothenate [cytosol]

2756. MAR09607
   2 Na+ [extracellular] + pantothenate [extracellular] => 2 Na+ [cytosol] + pantothenate [cytosol]
   Genes: SLC5A6

2757. Pantothenate Sodium Symporter Ii
   ATP [cytosol] + H2O [cytosol] + Na+ [extracellular] + pantothenate [extracellular] => ADP [cytosol] + H+ [cytosol] + Na+ [cytosol] + pantothenate [cytosol] + Pi [cytosol]
   Genes: SLC5A6
   Evidence: PMID 10329687, 10334869, 12646417, 15561972, 9516450

2758. Diphopshate Transporter, Mitochondrial
   PPi [cytosol] <=> PPi [mitochondria]
   Note: added during gap-filling.

2759. Diffusion of Putriscine into the Endothelial Cells
   putrescine [extracellular] <=> putrescine [cytosol]
   Evidence: PMID 9505881, 11564949

2760. MAR04959
   putrescine [cytosol] <=> putrescine [mitochondria]
   Evidence: PMID 1526979

2761. Phosphopantetheine Adenylyltransferase, Extracellular
   ATP + H+ + phosphopantetheine <=> PPi + dephospho-CoA  (extracellular)

2762. Transport of Ubiquinol into Lymph
   ubiquinol [cytosol] <=> ubiquinol [extracellular]
   Evidence: PMID 17482886

2763. Secretion of Sulfocysteine into Extracellular Space
   S-Sulfo-L-Cysteine [cytosol] <=> S-Sulfo-L-Cysteine [extracellular]
   Evidence: PMID 2621485

2764. Transport of Ubiquinol into Cytosol
   ubiquinol [mitochondria] <=> ubiquinol [cytosol]

2765. Transport of Ubiquinone into Mitochondria
   ubiquinone [cytosol] <=> ubiquinone [mitochondria]

2766. Transport of 3- (4-Hydroxyphenyl)Pyruvate
   4-hydroxyphenylpyruvate [extracellular] <=> 4-hydroxyphenylpyruvate [cytosol]

2767. MAR06781
   4-hydroxyphenylpyruvate [cytosol] + H+ [cytosol] <=> 4-hydroxyphenylpyruvate [mitochondria] + H+ [mitochondria]

2768. Transport of 3-Methyl-2-Oxobutanoate
   3-methyl-2-oxobutyrate [extracellular] <=> 3-methyl-2-oxobutyrate [cytosol]

2769. MAR03746
   3-methyl-2-oxobutyrate [cytosol] <=> 3-methyl-2-oxobutyrate [mitochondria]

2770. 3-Methyl-2-Oxobutanoate Mitochondrial Transport via Proton Symport
   3-methyl-2-oxobutyrate [cytosol] + H+ [cytosol] => 3-methyl-2-oxobutyrate [mitochondria] + H+ [mitochondria]
   Evidence: PMID 8428987

2771. Transport of 3-Methyl-2-Oxopentanoate
   2-oxo-3-methylvalerate [extracellular] <=> 2-oxo-3-methylvalerate [cytosol]

2772. MAR08093
   2-oxo-3-methylvalerate [cytosol] + H+ [cytosol] => 2-oxo-3-methylvalerate [mitochondria] + H+ [mitochondria]

2773. Transport of 4-Methyl-2-Oxopentanoate
   4-methyl-2-oxopentanoate [extracellular] <=> 4-methyl-2-oxopentanoate [cytosol]

2774. MAR08099
   4-methyl-2-oxopentanoate [cytosol] + H+ [cytosol] => 4-methyl-2-oxopentanoate [mitochondria] + H+ [mitochondria]

2775. Transport of 5-S-Methyl-5-Thioadenosine
   5-methylthioadenosine [extracellular] <=> 5-methylthioadenosine [cytosol]

2776. Transport of 5-Oxoprolinate
   2 Na+ [extracellular] + 5-oxoproline [extracellular] <=> 5-oxoproline [cytosol] + 2 Na+ [cytosol]

2777. Transport of S-Adenosyl-L-Homocysteine
   SAH [extracellular] <=> SAH [cytosol]

2778. Transport of 5-Amino-1- (5-Phospho-D-Ribosyl)Imidazole-4-Carboxamide, EC 1.1.1.44
   AICAR [extracellular] <=> AICAR [cytosol]

2779. Transport of Anthranilate
   anthranilate [extracellular] <=> anthranilate [cytosol]

2780. Transport of N-Carbamoyl-L-Aspartate
   N-carbamoyl-L-aspartate [extracellular] <=> N-carbamoyl-L-aspartate [cytosol]

2781. Transport of Glyceraldehyde
   Na+ [extracellular] + glyceraldehyde [extracellular] <=> glyceraldehyde [cytosol] + Na+ [cytosol]

2782. Transport of 3-Hydroxyanthranilate
   3-hydroxyanthranilate [extracellular] <=> 3-hydroxyanthranilate [cytosol]

2783. Transport of 2-Phospho-D-Glycerate
   2-phospho-D-glycerate [extracellular] <=> 2-phospho-D-glycerate [cytosol]

2784. Transport of Choline Phosphate
   phosphocholine [extracellular] <=> phosphocholine [cytosol]

2785. MAR08244
   phosphocholine [cytosol] <=> phosphocholine [lysosome]

2786. MAR08243
   phosphocholine [cytosol] <=> phosphocholine [Golgi apparatus]

2787. Choline Phosphate Intracellular Transport
   phosphocholine [cytosol] <=> phosphocholine [nucleus]

2788. Transport of Cystine
   L-cystathionine [extracellular] <=> L-cystathionine [cytosol]

2789. MAR03921
   L-cystathionine [cytosol] <=> L-cystathionine [mitochondria]

2790. Transport of dCMP
   dCMP [extracellular] <=> dCMP [cytosol]

2791. MAR08490
   dCMP [cytosol] <=> dCMP [lysosome]

2792. DCMPtm
   dCMP [mitochondria] <=> dCMP [cytosol]

2793. Transport of Dimethylglycine
   dimethylglycine [extracellular] <=> dimethylglycine [cytosol]

2794. MAR08438
   dimethylglycine [cytosol] <=> dimethylglycine [mitochondria]

2795. Transport of Fumarate
   fumarate [extracellular] <=> fumarate [cytosol]

2796. MAR03971
   fumarate [cytosol] + Pi [mitochondria] => fumarate [mitochondria] + Pi [cytosol]
   Genes: SLC25A10

2797. Transport of Glycerophosphocholine
   sn-glycerol-3-PC [extracellular] <=> sn-glycerol-3-PC [cytosol]

2798. Transport of D-Glucuronate
   glucuronate [extracellular] <=> glucuronate [cytosol]

2799. MAR08887
   glucuronate [cytosol] + H+ [cytosol] <=> glucuronate [lysosome] + H+ [lysosome]
   Genes: SLC17A5

2800. MAR08886
   glucuronate [cytosol] => glucuronate [endoplasmic reticulum]

2801. Transport of Xanthine
   xanthine [extracellular] <=> xanthine [cytosol]

2802. MAR04647
   xanthine [cytosol] <=> xanthine [peroxisome]

2803. Transport of XMP
   xanthosine-5-phosphate [extracellular] <=> xanthosine-5-phosphate [cytosol]

2804. Transport of Xanthosine
   xanthosine [extracellular] <=> xanthosine [cytosol]

2805. Transport of 3-Phospho-D-Glycerate
   3-phospho-D-glycerate [extracellular] <=> 3-phospho-D-glycerate [cytosol]

2806. MAR04367
   3-phospho-D-glycerate [cytosol] <=> 3-phospho-D-glycerate [mitochondria]
   Evidence: PMID 4358819

2807. Transport of UDP-Glucuronate
   UDP-glucuronate [extracellular] <=> UDP-glucuronate [cytosol]

2808. MAR07568, EC 2.4.1.212
   UDP-glucuronate [cytosol] + UDP-N-acetylglucosamine [cytosol] => 2 H+ [cytosol] + hyaluronan biosynthesis, precursor 1 [extracellular] + 2 UDP [cytosol]
   Genes: HAS3 or HAS1 or HAS2

2809. MAR07569, EC 2.4.1.212
   hyaluronan biosynthesis, precursor 1 [extracellular] + UDP-glucuronate [cytosol] + UDP-N-acetylglucosamine [cytosol] => 2 H+ [cytosol] + hyaluronate [extracellular] + 2 UDP [cytosol]
   Genes: HAS3 or HAS1 or HAS2

2810. MAR07570
   hyaluronate [extracellular] => hyaluronate [lysosome]

2811. Transport of IMP
   IMP [extracellular] <=> IMP [cytosol]

2812. Transport of Glycerophosphoric Acid
   sn-glycerol-3-phosphate [extracellular] <=> sn-glycerol-3-phosphate [cytosol]

2813. MAR06389
   Pi [mitochondria] + sn-glycerol-3-phosphate [cytosol] => Pi [cytosol] + sn-glycerol-3-phosphate [mitochondria]
   Genes: SLC37A1
   Evidence: PMID 12811562

2814. MAR08891
   sn-glycerol-3-phosphate [cytosol] => sn-glycerol-3-phosphate [mitochondria]

2815. MAR05414
   sn-glycerol-3-phosphate [cytosol] <=> sn-glycerol-3-phosphate [peroxisome]
   Evidence: PMID 17045662

2816. Formation of Glycerol-3-Phosphate, EC 3.1.1.4
   Glycerol 2-Phosphate <=> sn-glycerol-3-phosphate  (cytosol)
   Evidence: PMID 182119, 3829393

2817. Transport of Nicotinate D-Ribonucleotide
   nicotinate ribonucleotide [extracellular] <=> nicotinate ribonucleotide [cytosol]

2818. MAR04275
   nicotinate ribonucleotide [cytosol] <=> nicotinate ribonucleotide [nucleus]

2819. Transport of Orotidylic Acid
   orotidine-5-phosphate [extracellular] <=> orotidine-5-phosphate [cytosol]

2820. Heme Transport by ABCg2
   ATP [cytosol] + H2O [cytosol] + heme [cytosol] => ADP [cytosol] + H+ [cytosol] + heme [extracellular] + Pi [cytosol]
   Genes: ABCG2

2821. Transport of L-Arginosuccinic Acid
   argininosuccinate [cytosol] => argininosuccinate [extracellular]

2822. Transport of O-Propanoylcarnitine
   Na+ [cytosol] + O-propanoylcarnitine [cytosol] => Na+ [extracellular] + O-propanoylcarnitine [extracellular]
   Genes: SLC22A5

2823. Transport of O-Propanoylcarnitine, Sodium Symport
   O-propanoylcarnitine [cytosol] <=> O-propanoylcarnitine [extracellular]

2824. Transport of Azelaic Acid (C08261, Azelate), Extracellular
   azelaic acid [cytosol] <=> azelaic acid [extracellular]

2825. Secretion of 3-Methyl-Thio-Propionate, EC 3.1.1.3
   3-Methyl-Thio-Propionate [cytosol] => 3-Methyl-Thio-Propionate [extracellular]
   Evidence: PMID 3899101, 3085650, 1770796, 3689352

2826. Transport of Elaidic Carnitine, Sodium Symport, EC 3.1.1.4
   (9E)-octadecenoylcarnitine [cytosol] + Na+ [cytosol] <=> Na+ [extracellular] + (9E)-octadecenoylcarnitine [extracellular]

2827. Transport of Elaidic Carnitine by Diffusion
   (9E)-octadecenoylcarnitine [cytosol] <=> (9E)-octadecenoylcarnitine [extracellular]

2828. Transport of Phenyl Lactate, EC 3.1.1.4
   H+ [cytosol] + Phenyllactate [cytosol] <=> H+ [extracellular] + Phenyllactate [extracellular]

2829. Transport of 21-Hydroxypregnenolone, Active Transport, EC 3.1.1.4
   21-hydroxypregnenolone [cytosol] + ATP [cytosol] + H2O [cytosol] => ADP [cytosol] + H+ [cytosol] + Pi [cytosol] + 21-hydroxypregnenolone [extracellular]

2830. Transport of 21-Hydroxypregnenolone, Diffusion, EC 3.1.1.4
   21-hydroxypregnenolone [cytosol] <=> 21-hydroxypregnenolone [extracellular]

2831. Transport of 3- (4-Hydroxyphenyl)Lactate, EC 3.1.1.4
   4-hydroxyphenyllactate [cytosol] + H+ [cytosol] <=> H+ [extracellular] + 4-hydroxyphenyllactate [extracellular]

2832. Transport of 3- (3-Hydroxy-Phenyl)Propionate Hydroxy Derivative Glucuronide into Urine, EC 3.1.1.4
   3-(3-Hydroxy-Phenyl)Propionate Hydroxy Derivative Glucuronide [cytosol] <=> 3-(3-Hydroxy-Phenyl)Propionate Hydroxy Derivative Glucuronide [extracellular]
   Evidence: PMID 11375750

2833. Transpot of 3-Hydroxypropionate, EC 3.1.1.4
   hydracrylate [cytosol] <=> hydracrylate [extracellular]

2834. Transport of 3-Methoxytyramine, Diffusion, EC 3.1.1.4
   3-methoxytyramine [cytosol] <=> 3-methoxytyramine [extracellular]

2835. Transport of 3-Ureidoisobutyrate, Diffusion, EC 3.1.1.4
   3-ureidoisobutyrate [cytosol] <=> 3-ureidoisobutyrate [extracellular]

2836. Diffusion of 4-Acetamidobutanoate, EC 3.1.1.4
   4-acetamidobutanoate [extracellular] <=> 4-acetamidobutanoate [cytosol]

2837. Transport of 4- (Trimethylammonio)Butanoate, Sodium Symport, EC 3.1.1.4
   gamma-butyrobetaine [cytosol] + Na+ [cytosol] <=> Na+ [extracellular] + gamma-butyrobetaine [extracellular]

2838. Transport of 4- (Trimethylammonio)Butanoate, Proton Symport, EC 3.1.1.4
   gamma-butyrobetaine [cytosol] + H+ [cytosol] <=> H+ [extracellular] + gamma-butyrobetaine [extracellular]

2839. Transport of 5, 6-Dihydrouracil, Sodium Symport, EC 3.1.1.4
   5,6-Dihydrouracil [cytosol] + Na+ [cytosol] <=> Na+ [extracellular] + 5,6-Dihydrouracil [extracellular]

2840. Transport of 5, 6-Dihydrouracil, Diffusion, EC 3.1.1.4
   5,6-Dihydrouracil [cytosol] <=> 5,6-Dihydrouracil [extracellular]

2841. Transport of 5(S)-HPETE, Active Transport, EC 3.1.1.4
   5(S)-HPETE [cytosol] + ATP [cytosol] + H2O [cytosol] => ADP [cytosol] + H+ [cytosol] + Pi [cytosol] + 5(S)-HPETE [extracellular]
   Evidence: PMID 9831619, 5555776, 23104810

2842. Transport of 5(S)-HPETE, Diffusion, EC 3.1.1.4
   5(S)-HPETE [cytosol] <=> 5(S)-HPETE [extracellular]

2843. D-Arabitol Transport via Diffusion, EC 3.1.1.4
   D-Arabitol [extracellular] <=> D-Arabitol [cytosol]

2844. D-Arabitol Transport in via Proton Symporter, EC 3.1.1.4
   H+ [extracellular] + D-Arabitol [extracellular] <=> H+ [cytosol] + D-Arabitol [cytosol]

2845. Transport of N-Acetyl-L-Glutamate, Diffusion, EC 3.1.1.4
   N-acetyl-L-glutamate [cytosol] <=> N-acetyl-L-glutamate [extracellular]

2846. Intra-Cellular Transport of Acetyl-Glycine, EC 3.1.1.4
   Acetyl-Glycine [mitochondria] <=> Acetyl-Glycine [cytosol]
   Evidence: PMID 24816252

2847. Extracellular Transport of Acetyl-Glycine, EC 3.1.1.4
   Acetyl-Glycine [cytosol] <=> Acetyl-Glycine [extracellular]
   Evidence: PMID 24816252

2848. Intracellular Transport of Acetyl-Lysine, EC 3.1.1.4
   Acetyl-L-Lysine [mitochondria] <=> Acetyl-L-Lysine [cytosol]

2849. Transport of Acetyl-Lysine, Extracellular, EC 3.1.1.4
   Acetyl-L-Lysine [cytosol] <=> Acetyl-L-Lysine [extracellular]

2850. Diffusion of N(2)-Acetyl-L-Ornithine, EC 3.1.1.4
   N-acetylornithine [cytosol] <=> N-acetylornithine [extracellular]

2851. Intra-Cellular Transport of Acetyl-Threonine, EC 3.1.1.4
   Acetyl-Threonine [mitochondria] <=> Acetyl-Threonine [cytosol]
   Evidence: PMID 24816252

2852. Extracellular Transport of Acetyl-Threonine, EC 3.1.1.4
   Acetyl-Threonine [cytosol] <=> Acetyl-Threonine [extracellular]
   Evidence: PMID 24816252

2853. Transport of Adipic Acid, Diffusion, EC 3.1.1.4
   Adipic Acid [cytosol] <=> Adipic Acid [extracellular]
   Evidence: PMID 20086080, 16829065, 19801636, 10446294

2854. Secretion of 2-Hydroxyadipic Acid, EC 3.1.1.4
   2-Hydroxyadipic Acid [cytosol] <=> 2-Hydroxyadipic Acid [extracellular]

2855. Transport of Allantoin, EC 3.1.1.4
   allantoin [cytosol] <=> allantoin [extracellular]

2856. Transport of S-Adenosyl-L-Methionine, Paracellular Transport, EC 3.1.1.4
   SAM [cytosol] <=> SAM [extracellular]
   Evidence: PMID 15901349

2857. Secretion of 19-Hydroxyandrost-4-Ene-3, 17-Dione, EC 3.1.2.2
   19-Hydroxyandrost-4-Ene-3,17-Dione [cytosol] <=> 19-Hydroxyandrost-4-Ene-3,17-Dione [extracellular]

2858. Transport of Biliverdin, EC 3.1.2.2
   biliverdin [cytosol] + Na+ [cytosol] <=> Na+ [extracellular] + biliverdin [extracellular]

2859. (S)-2-Aminobutanoate, EC 3.1.2.2
   (S)-2-aminobutanoate [cytosol] <=> (S)-2-aminobutanoate [extracellular]

2860. Transport of N-Acetylmethionine, Extracellular, EC 3.1.4.2
   Na+ [cytosol] + N-acetylmethionine [cytosol] <=> Na+ [extracellular] + N-acetylmethionine [extracellular]
   Genes: SLC13A3
   Evidence: PMID 15337171, 21554324

2861. Transport of N-Acetylmethionine, Intracellular, EC 3.5.1.17
   N-acetylmethionine [cytosol] <=> N-acetylmethionine [mitochondria]
   Evidence: PMID 15337171, 21554324

2862. Transport of Lithocholate, Intracellular
   lithocholate [endoplasmic reticulum] <=> lithocholate [cytosol]

2863. Transport of Lithocholate, Active Transport, EC 6.3.2.11
   ATP [cytosol] + H2O [cytosol] + lithocholate [cytosol] => ADP [cytosol] + H+ [cytosol] + lithocholate [extracellular] + Pi [cytosol]
   Genes: ABCB11 or ABCC3 or ABCC11
   Evidence: PMID 19498215

2864. Transport of Lithocholate, Sodium Symport
   lithocholate [cytosol] + Na+ [cytosol] <=> lithocholate [extracellular] + Na+ [extracellular]
   Genes: SLC10A1
   Evidence: PMID 19498215

2865. Transport of Lithocholate, Intracellular
   lithocholate [peroxisome] <=> lithocholate [cytosol]

2866. Transport of Deoxycholate
   3alpha,12alpha-dihydroxy-5beta-cholanate [cytosol] + ATP [cytosol] + H2O [cytosol] => ADP [cytosol] + H+ [cytosol] + Pi [cytosol] + 3alpha,12alpha-dihydroxy-5beta-cholanate [extracellular]
   Genes: ABCB11 or ABCC3 or ABCC11

2867. Transport of 13(S)-HPODE, Active
   13(S)-HPODE [cytosol] + ATP [cytosol] + H2O [cytosol] => ADP [cytosol] + H+ [cytosol] + Pi [cytosol] + 13(S)-HPODE [extracellular]
   Evidence: PMID 9831619, 5555776, 23104810

2868. Transport of 13(S)-HPODE, Diffusion
   13(S)-HPODE [cytosol] <=> 13(S)-HPODE [extracellular]

2869. Transport of 5(S)-HETE, Active Transport
   5(S)-HETE [cytosol] + ATP [cytosol] + H2O [cytosol] => ADP [cytosol] + H+ [cytosol] + Pi [cytosol] + 5(S)-HETE [extracellular]
   Evidence: PMID 9831619, 5555776, 23104810

2870. Transport of 5(S)-HETE, Diffusion
   5(S)-HETE [cytosol] <=> 5(S)-HETE [extracellular]

2871. Transport of Taurodeoxycholate
   ATP [cytosol] + H2O [cytosol] + taurodeoxycholate [cytosol] => ADP [cytosol] + H+ [cytosol] + Pi [cytosol] + taurodeoxycholate [extracellular]
   Genes: ABCB11 or ABCC3 or ABCC11

2872. Transport of Prostaglandin A2, Intracellular
   prostaglandin A2 [mitochondria] <=> prostaglandin A2 [cytosol]

2873. Transport of Prostaglandin A2, Intracellular
   prostaglandin A2 [endoplasmic reticulum] <=> prostaglandin A2 [cytosol]

2874. Transport of Lipoxin A4, Proton Symport
   H+ [cytosol] + lipoxin A4 [cytosol] <=> H+ [extracellular] + lipoxin A4 [extracellular]
   Evidence: PMID 7810593

2875. Transport of Lipoxin B4, Proton Symport
   H+ [cytosol] + lipoxin B4 [cytosol] <=> H+ [extracellular] + lipoxin B4 [extracellular]
   Evidence: PMID 7810593

2876. Transport of Anandamide, Diffusion
   anandamide [cytosol] <=> anandamide [extracellular]
   Evidence: PMID 15979096, 15930521

2877. Transport of 5, 6-EET, Active Transport
   5,6-EET [cytosol] + ATP [cytosol] + H2O [cytosol] => ADP [cytosol] + H+ [cytosol] + Pi [cytosol] + 5,6-EET [extracellular]
   Evidence: PMID 9831619, 5555776, 23104810

2878. Transport of 5, 6-EET, Diffusion
   5,6-EET [cytosol] <=> 5,6-EET [extracellular]

2879. Transport of 8, 9-EET, Diffusion
   8,9-EET [cytosol] <=> 8,9-EET [extracellular]

2880. Transport of 8, 9-EET, Active Transport
   8,9-EET [cytosol] + ATP [cytosol] + H2O [cytosol] => ADP [cytosol] + H+ [cytosol] + Pi [cytosol] + 8,9-EET [extracellular]
   Evidence: PMID 9831619, 5555776, 23104810

2881. Transport of 9 (10)-Epome, Active Transport
   9(10)-EpOME [cytosol] + ATP [cytosol] + H2O [cytosol] => ADP [cytosol] + H+ [cytosol] + Pi [cytosol] + 9(10)-EpOME [extracellular]
   Evidence: PMID 9831619, 5555776, 23104810

2882. Transport of 9 (10)-Epome, Diffusion
   9(10)-EpOME [cytosol] <=> 9(10)-EpOME [extracellular]

2883. Transport of 12 (13)-Epome, FATP
   12(13)-EpOME [cytosol] + ATP [cytosol] + H2O [cytosol] => ADP [cytosol] + H+ [cytosol] + Pi [cytosol] + 12(13)-EpOME [extracellular]
   Evidence: PMID 9831619, 5555776, 23104810

2884. Transport of 12 (13)-Epome, Diffusion
   12(13)-EpOME [cytosol] <=> 12(13)-EpOME [extracellular]

2885. Transport of 6-Oxo-Prostaglandin F1Alpha, Intracellular
   6-oxo-prostaglandin F1alpha [endoplasmic reticulum] <=> 6-oxo-prostaglandin F1alpha [cytosol]

2886. Transport of 5Beta-Cholestane-3Alpha, 7Alpha, 12Alpha, 24S, 25-Pentol, Active Transport
   ATP [cytosol] + H2O [cytosol] + 5beta-cholestane-3alpha,7alpha,12alpha,24s,25-pentol [cytosol] => ADP [cytosol] + H+ [cytosol] + Pi [cytosol] + 5beta-cholestane-3alpha,7alpha,12alpha,24s,25-pentol [extracellular]
   Genes: ABCB11 or ABCC3 or ABCC11

2887. Active Transport of 8-Dehydrocholesterol
   ATP [cytosol] + H2O [cytosol] + 8-Dehydrocholesterol [cytosol] => ADP [cytosol] + H+ [cytosol] + Pi [cytosol] + 8-Dehydrocholesterol [extracellular]

2888. Transport of 8-Dehydrocholesterol, Diffusion
   8-Dehydrocholesterol [cytosol] <=> 8-Dehydrocholesterol [extracellular]

2889. Transport of Acetyl-Alanine
   N-acetyl-L-alanine [cytosol] <=> N-acetyl-L-alanine [extracellular]

2890. Transport of N-Acetyl-L-Asparagine
   N-acetyl-L-asparagine [cytosol] <=> N-acetyl-L-asparagine [extracellular]

2891. Transport for Beta-Hydroxy-Beta-Methylbutyrate
   beta-hydroxy-beta-methylbutyrate [cytosol] <=> beta-hydroxy-beta-methylbutyrate [extracellular]

2892. Transport of 6-Trans-Leukotriene B4, Active Transport
   6-trans-LTB4 [cytosol] + ATP [cytosol] + H2O [cytosol] => ADP [cytosol] + H+ [cytosol] + Pi [cytosol] + 6-trans-LTB4 [extracellular]
   Evidence: PMID 7966417

2893. Transport of (8Z, 11Z, 14Z)-Eicosatrienoic Acid, Active Transport
   ATP [cytosol] + H2O [cytosol] + (8Z,11Z,14Z)-Eicosatrienoic Acid [cytosol] => ADP [cytosol] + H+ [cytosol] + Pi [cytosol] + (8Z,11Z,14Z)-Eicosatrienoic Acid [extracellular]
   Evidence: PMID 24653705, 9831619, 5555776, 23104810

2894. Transport of Cis, Cis-11, 14-Eicosadienoyl Coenzyme A, Active Transport
   ATP [cytosol] + H2O [cytosol] + Cis,Cis-11,14-Eicosadienoic Acid [cytosol] => ADP [cytosol] + H+ [cytosol] + Pi [cytosol] + Cis,Cis-11,14-Eicosadienoic Acid [extracellular]
   Evidence: PMID 24653705, 9831619, 5555776, 23104810

2895. Transport of Cis, Cis-11, 14-Eicosadienoyl Coenzyme A, Diffusion
   Cis,Cis-11,14-Eicosadienoic Acid [cytosol] <=> Cis,Cis-11,14-Eicosadienoic Acid [extracellular]

Subsystem: Transport reactions